74426.49 (emmamglass/Bacterial_Pathogens_GENRE_Database): Glycerophospholipid metabolism
Organism: Collinsella aerofaciens
11 reactions and 8 genes.
The model file names no subsystems; reactions are grouped by the subsystem or pathway that their identifiers have in BiGG, VMH, KEGG or MetaCyc, so a group may be only a fragment of its pathway.
Gene identifiers with a prefix, such as caer:CSV91_03430, appear to be sequence matches in KEGG and can belong to other species.

1. CTP:phosphatidate cytidyltransferase, EC 2.7.7.41
   CTP + 1,2-diacyl-sn-glycerol 3-phosphate <=> PPi + CDP-diacylglycerol  (cytosol)
   Genes: caer:CSV91_03430

2. CDPdiacylglycerol:sn-glycerol-3-phosphate 3-phosphatidyltransferase, EC 2.7.8.5
   CDP-diacylglycerol + Glycerol-3-phosphate <=> Phosphatidylglycerophosphate + CMP + H+  (cytosol)
   Genes: caer:CSV91_03225

3. Phosphatidylglycerophosphate phosphohydrolase, EC 3.1.3.27
   H2O + Phosphatidylglycerophosphate <=> Phosphate + Phosphatidylglycerol  (cytosol)
   Genes: pit:PIN17_A0288

4. cardiolipin synthase, EC 2.7.8.-
   2 Phosphatidylglycerol <=> Cardiolipin + Glycerol  (cytosol)
   Genes: anr:Ana3638_18280

5. Cdp-Diacylglycerol:Phosphatidylglycerol 3-Phosphatidyltransferase, EC 2.7.8.-
   CDP-diacylglycerol + Phosphatidylglycerol <=> Cardiolipin + CMP + H+  (cytosol)
   Genes: caer:CSV91_03110

6. Glycerophosphodiester phosphodiesterase (Glycerophosphoethanolamine), EC 3.1.4.2, 3.1.4.46
   Glycerophosphoethanolamine + H2O => Aminoethanol + H+ + Glycerol-3-phosphate  (cytosol)
   Genes: bcf:bcf_13095

7. 1.1.1.8-RXN, EC 1.1.1.94
   NAD + Glycerol-3-phosphate <=> NADH + H+ + Glycerone-phosphate  (cytosol)
   Genes: caer:CSV91_03045

8. Glycerol-3-Phosphate Dehydrogenase (Nad(P)+)-(Nadp), EC 1.1.1.94
   NADP + Glycerol-3-phosphate <=> NADPH + H+ + Glycerone-phosphate  (cytosol)
   Genes: caer:CSV91_03045

9. RXN-6841, EC 1.1.5.3, 1.1.99.5
   FAD + Glycerol-3-phosphate <=> Glycerone-phosphate + FADH2  (cytosol)
   Genes: caer:CSV91_02020

10. Sn-Glycero-3-Phosphocholine Glycerophosphohydrolase, EC 3.1.4.2, 3.1.4.46
   Glycerophosphocholine + H2O => Choline + H+ + Glycerol-3-phosphate  (cytosol)
   Genes: bcf:bcf_13095

11. 2,3-bis-(O-phytanyl)-sn-glycerol 1-phosphate:acceptor oxidoreductase, EC 1.3.99.34
   (2S)-2,3-bis{[(3R,7R,11R)-3,7,11,15-tetramethylhexadecyl]oxy}propyl phosphate + A <=> 2,3-Bis-O-(geranylgeranyl)glycerol 1-phosphate + AH2  (cytosol)

Genes: anr:Ana3638_18280, caer:CSV91_03225, caer:CSV91_03430, pit:PIN17_A0288, bcf:bcf_13095, caer:CSV91_03045, caer:CSV91_03110, caer:CSV91_02020